reduced_model_WT_P2_Bio141_with_exchange_reactions (LewisLabUCSD/iCHO3K): C5-BRANCHED DIBASIC ACID METABOLISM
Organism: an organism or community that the file does not name
6 reactions and 4 genes.

reaction | equation | compartment | EC | gene rule | PMID
ITCOAL1m: Itaconate--CoA ligase (GDP-forming), mitochondrial | CoA + gtp c10h12n5o14p3 + itaconate c5h4o4 <=> phosphate + gdp c10h12n5o11p2 + itaconyl coa c26h35n7o19p3s | mitochondrion | 6.2.1.4 | Suclg1 and Suclg2 | -
CITMCOAHm: L-Citramalyl-CoA hydro-lyase, mitochondrial | h2o + itaconyl coa c26h35n7o19p3s <=> (3s)-citramalyl-coa(5-); 2-hydroxy-2-methyl-butanedioyl - coa | mitochondrion | 4.2.1.56 | Clybl | -
CITMCOALm: L-Citramalyl-CoA pyruvate-lyase | (3s)-citramalyl-coa(5-); 2-hydroxy-2-methyl-butanedioyl - coa => pyruvate + acetyl-coa | mitochondrion | 4.1.3.25 | Clybl | -
ITCOALm: Itaconate--CoA ligase (ADP-forming), mitochondrial | CoA + atp c10h12n5o13p3 + itaconate c5h4o4 <=> adp c10h12n5o10p2 + phosphate + itaconyl coa c26h35n7o19p3s | mitochondrion | 6.2.1.5 | Suclg1 and Sucla2 | -
MECOALm: mesaconate--CoA ligase (ADP-forming), mitochondrial | CoA + atp c10h12n5o13p3 + mesaconate;(e)-2-methyl-2-butenedioic acid <=> adp c10h12n5o10p2 + phosphate + mesaconyl-coa | mitochondrion | - | Suclg1 and Sucla2 | -
MECOAS1m: mesaconate--CoA ligase (GDP-forming) | CoA + gtp c10h12n5o14p3 + mesaconate;(e)-2-methyl-2-butenedioic acid <=> phosphate + gdp c10h12n5o11p2 + mesaconyl-coa | mitochondrion | - | Suclg1 and Suclg2 | -

Genes: Clybl, Suclg1, Suclg2, Sucla2